One subsystem of AGORA2 Streptococcus oralis SK100, a genome-scale metabolic model of Streptococcus oralis SK100, version 2.01: 9 reactions and 10 genes.

1. L-alanine dehydrogenase, EC 1.4.1.1
   L-alanine + Water + Nicotinamide adenine dinucleotide → proton + Nicotinamide adenine dinucleotide - reduced + Ammonium + Pyruvate  (cytosol)
   Genes: 1095740.3.728.peg

2. Alanine Racemase, EC 5.1.1.1
   L-alanine ⇌ D-alanine  (cytosol)
   Genes: 1095740.3.1030.peg

3. D-alanine--D-alanine ligase (EC 6.3.2.4)
   2 D-alanine + ATP → ADP + D-Alanyl-D-alanine + proton + hydrogenphosphate  (cytosol)

4. N-Acetyl-L-Aspartate Amidohydrolase, EC 3.5.1.15
   N-acetyl-L-aspartate(2-) + Water → Acetate + L-aspartate  (cytosol)
   Genes: HMPREF1114_RS10190

5. Argininosuccinate Synthase, EC 6.3.4.5
   L-aspartate + ATP + L-citrulline → AMP + N(omega)-(L-Arginino)succinate + proton + Diphosphate  (cytosol)
   Genes: 1095740.3.926_23.peg

6. Argininosuccinate Lyase, EC 4.3.2.1
   N(omega)-(L-Arginino)succinate ⇌ L-arginine + Fumarate  (cytosol)
   Genes: 1095740.3.352_25.peg or 1095740.3.927_26.peg

7. asparagine synthetase, EC 6.3.1.1
   L-aspartate + ATP + Ammonium → AMP + L-asparagine + proton + Diphosphate  (cytosol)
   Genes: 1095740.3.844.peg

8. L-Asparagine Amidohydrolase / Cyanoamino Acid Metabolism / Nitrogen Metabolism Ec:3.5.1.1 Ec:3.5.1.38
   L-asparagine + Water → L-aspartate + Ammonium  (cytosol)
   Genes: 1095740.3.816_15.peg

9. Aspartate Transaminase, EC 2.6.1.1
   2-Oxoglutarate + L-aspartate ⇌ L-glutamate + Oxaloacetate  (cytosol)
   Genes: 1095740.3.265.peg or 1095740.3.744.peg

Genes: 1095740.3.728.peg, 1095740.3.1030.peg, 1095740.3.352_25.peg, 1095740.3.927_26.peg, 1095740.3.926_23.peg, 1095740.3.844.peg, 1095740.3.265.peg, 1095740.3.744.peg, HMPREF1114_RS10190, 1095740.3.816_15.peg

Subsystem: Alanine and aspartate metabolism